S90_minglc_871_04-11-2021 (andreas-wagner-uzh/community-assembly-2022): Pantothenate and CoA biosynthesis
Organism: an organism or community that the file does not name
4 reactions.
The model file names no subsystems; reactions are grouped by the subsystem or pathway that their identifiers have in BiGG, VMH, KEGG or MetaCyc, so a group may be only a fragment of its pathway.

- NAD + (R)-3,3-Dimethylmalate ⇌ NADH + CO2 + H+ + 3mob in the cytosol. (R)-3,3-Dimethylmalate:NAD+ oxidoreductase (decarboxylating), no gene assigned.
- ATP + L-Cysteine + 4-phosphopantothenate → PPi + AMP + (R)-4'-Phosphopantothenoyl-L-cysteine in the cytosol. (R)-4'-Phosphopantothenate:L-cysteine ligase, no gene assigned.
- NADPH + H+ + ALCTT → NADP + 2,3-Dihydroxy-isovalerate in the cytosol. 2,3-Dihydroxy-3-methylbutanoate:NADP+ oxidoreductase (isomerizing), no gene assigned.
- 2,3-Dihydroxy-isovalerate → H2O + 3mob in the cytosol. 2,3-Dihydroxy-3-methylbutanoate hydro-lyase, no gene assigned.